Endocytosis in an organism or community that the file does not name
Subsystem of The Consensus Genome-Scale Metabolic Model of Yeast (SysBioChalmers/overflow), a genome-scale metabolic model of an organism or community that the file does not name. It holds 24 reactions and 2 genes.

1. PI 4-P 5-kinase (1-16:0, 2-16:1), nucleus (r_2860), EC 2.7.1.68
   ATP + 1-phosphatidyl-1D-myo-inositol 4-phosphate (1-16:0, 2-16:1) -> ADP + H+ + 1-phosphatidyl-1D-myo-inositol 4,5-bisphosphate (1-16:0, 2-16:1)  (nucleus)
   Genes: COBRAProtein183
   Evidence: PMID 22345606

2. PI 4-P 5-kinase (1-16:1, 2-16:1), nucleus (r_2861), EC 2.7.1.68
   ATP + 1-phosphatidyl-1D-myo-inositol 4-phosphate (1-16:1, 2-16:1) -> ADP + H+ + 1-phosphatidyl-1D-myo-inositol 4,5-bisphosphate (1-16:1, 2-16:1)  (nucleus)
   Genes: COBRAProtein183
   Evidence: PMID 22345606

3. PI 4-P 5-kinase (1-18:0, 2-16:1), nucleus (r_2862), EC 2.7.1.68
   ATP + 1-phosphatidyl-1D-myo-inositol 4-phosphate (1-18:0, 2-16:1) -> ADP + H+ + 1-phosphatidyl-1D-myo-inositol 4,5-bisphosphate (1-18:0, 2-16:1)  (nucleus)
   Genes: COBRAProtein183
   Evidence: PMID 22345606

4. PI 4-P 5-kinase (1-18:1, 2-16:1), nucleus (r_2863), EC 2.7.1.68
   ATP + 1-phosphatidyl-1D-myo-inositol 4-phosphate (1-18:1, 2-16:1) -> ADP + H+ + 1-phosphatidyl-1D-myo-inositol 4,5-bisphosphate (1-18:1, 2-16:1)  (nucleus)
   Genes: COBRAProtein183
   Evidence: PMID 22345606

5. PI 4-P 5-kinase (1-16:0, 2-18:1), nucleus (r_2864), EC 2.7.1.68
   ATP + 1-phosphatidyl-1D-myo-inositol 4-phosphate (1-16:0, 2-18:1) -> ADP + H+ + 1-phosphatidyl-1D-myo-inositol 4,5-bisphosphate (1-16:0, 2-18:1)  (nucleus)
   Genes: COBRAProtein183
   Evidence: PMID 22345606

6. PI 4-P 5-kinase (1-16:1, 2-18:1), nucleus (r_2865), EC 2.7.1.68
   ATP + 1-phosphatidyl-1D-myo-inositol 4-phosphate (1-16:1, 2-18:1) -> ADP + H+ + 1-phosphatidyl-1D-myo-inositol 4,5-bisphosphate (1-16:1, 2-18:1)  (nucleus)
   Genes: COBRAProtein183
   Evidence: PMID 22345606

7. PI 4-P 5-kinase (1-18:0, 2-18:1), nucleus (r_2866), EC 2.7.1.68
   ATP + 1-phosphatidyl-1D-myo-inositol 4-phosphate (1-18:0, 2-18:1) -> ADP + H+ + 1-phosphatidyl-1D-myo-inositol 4,5-bisphosphate (1-18:0, 2-18:1)  (nucleus)
   Genes: COBRAProtein183
   Evidence: PMID 22345606

8. PI 4-P 5-kinase (1-18:1, 2-18:1), nucleus (r_2867), EC 2.7.1.68
   ATP + 1-phosphatidyl-1D-myo-inositol 4-phosphate (1-18:1, 2-18:1) -> ADP + H+ + 1-phosphatidyl-1D-myo-inositol 4,5-bisphosphate (1-18:1, 2-18:1)  (nucleus)
   Genes: COBRAProtein183
   Evidence: PMID 22345606

9. PI 4-P 5-kinase (1-16:0, 2-16:1), cell envelope (r_2868), EC 2.7.1.68
   ATP + 1-phosphatidyl-1D-myo-inositol 4-phosphate (1-16:0, 2-16:1) -> H+ + ADP + 1-phosphatidyl-1D-myo-inositol 4,5-bisphosphate (1-16:0, 2-16:1)  (cell envelope)
   Genes: COBRAProtein183
   Evidence: PMID 22345606

10. PI 4-P 5-kinase (1-16:1, 2-16:1), cell envelope (r_2869), EC 2.7.1.68
   ATP + 1-phosphatidyl-1D-myo-inositol 4-phosphate (1-16:1, 2-16:1) -> H+ + ADP + 1-phosphatidyl-1D-myo-inositol 4,5-bisphosphate (1-16:1, 2-16:1)  (cell envelope)
   Genes: COBRAProtein183
   Evidence: PMID 22345606

11. PI 4-P 5-kinase (1-18:0, 2-16:1), cell envelope (r_2870), EC 2.7.1.68
   ATP + 1-phosphatidyl-1D-myo-inositol 4-phosphate (1-18:0, 2-16:1) -> H+ + ADP + 1-phosphatidyl-1D-myo-inositol 4,5-bisphosphate (1-18:0, 2-16:1)  (cell envelope)
   Genes: COBRAProtein183
   Evidence: PMID 22345606

12. PI 4-P 5-kinase (1-18:1, 2-16:1), cell envelope (r_2871), EC 2.7.1.68
   ATP + 1-phosphatidyl-1D-myo-inositol 4-phosphate (1-18:1, 2-16:1) -> H+ + ADP + 1-phosphatidyl-1D-myo-inositol 4,5-bisphosphate (1-18:1, 2-16:1)  (cell envelope)
   Genes: COBRAProtein183
   Evidence: PMID 22345606

13. PI 4-P 5-kinase (1-16:0, 2-18:1), cell envelope (r_2872), EC 2.7.1.68
   ATP + 1-phosphatidyl-1D-myo-inositol 4-phosphate (1-16:0, 2-18:1) -> H+ + ADP + 1-phosphatidyl-1D-myo-inositol 4,5-bisphosphate (1-16:0, 2-18:1)  (cell envelope)
   Genes: COBRAProtein183
   Evidence: PMID 22345606

14. PI 4-P 5-kinase (1-16:1, 2-18:1), cell envelope (r_2873), EC 2.7.1.68
   ATP + 1-phosphatidyl-1D-myo-inositol 4-phosphate (1-16:1, 2-18:1) -> H+ + ADP + 1-phosphatidyl-1D-myo-inositol 4,5-bisphosphate (1-16:1, 2-18:1)  (cell envelope)
   Genes: COBRAProtein183
   Evidence: PMID 22345606

15. PI 4-P 5-kinase (1-18:0, 2-18:1), cell envelope (r_2874), EC 2.7.1.68
   ATP + 1-phosphatidyl-1D-myo-inositol 4-phosphate (1-18:0, 2-18:1) -> H+ + ADP + 1-phosphatidyl-1D-myo-inositol 4,5-bisphosphate (1-18:0, 2-18:1)  (cell envelope)
   Genes: COBRAProtein183
   Evidence: PMID 22345606

16. PI 4-P 5-kinase (1-18:1, 2-18:1), cell envelope (r_2875), EC 2.7.1.68
   ATP + 1-phosphatidyl-1D-myo-inositol 4-phosphate (1-18:1, 2-18:1) -> H+ + ADP + 1-phosphatidyl-1D-myo-inositol 4,5-bisphosphate (1-18:1, 2-18:1)  (cell envelope)
   Genes: COBRAProtein183
   Evidence: PMID 22345606

17. PC phospholipase D (1-16:0, 2-16:1), cell envelope (r_3104), EC 3.1.4.4
   phosphatidylcholine (1-16:0, 2-16:1) + H2O -> choline + H+ + phosphatidate (1-16:0, 2-16:1)  (cell envelope)
   Genes: COBRAProtein558
   Evidence: PMID 22345606

18. PC phospholipase D (1-16:1, 2-16:1), cell envelope (r_3105), EC 3.1.4.4
   H2O + phosphatidylcholine (1-16:1, 2-16:1) -> choline + H+ + phosphatidate (1-16:1, 2-16:1)  (cell envelope)
   Genes: COBRAProtein558
   Evidence: PMID 22345606

19. PC phospholipase D (1-18:0, 2-16:1), cell envelope (r_3106), EC 3.1.4.4
   H2O + phosphatidylcholine (1-18:0, 2-16:1) -> choline + H+ + phosphatidate (1-18:0, 2-16:1)  (cell envelope)
   Genes: COBRAProtein558
   Evidence: PMID 22345606

20. PC phospholipase D (1-18:1, 2-16:1), cell envelope (r_3107), EC 3.1.4.4
   H2O + phosphatidylcholine (1-18:1, 2-16:1) -> choline + H+ + phosphatidate (1-18:1, 2-16:1)  (cell envelope)
   Genes: COBRAProtein558
   Evidence: PMID 22345606

21. PC phospholipase D (1-16:0, 2-18:1), cell envelope (r_3108), EC 3.1.4.4
   H2O + phosphatidylcholine (1-16:0, 2-18:1) -> choline + H+ + phosphatidate (1-16:0, 2-18:1)  (cell envelope)
   Genes: COBRAProtein558
   Evidence: PMID 22345606

22. PC phospholipase D (1-16:1, 2-18:1), cell envelope (r_3109), EC 3.1.4.4
   H2O + phosphatidylcholine (1-16:1, 2-18:1) -> choline + H+ + phosphatidate (1-16:1, 2-18:1)  (cell envelope)
   Genes: COBRAProtein558
   Evidence: PMID 22345606

23. PC phospholipase D (1-18:0, 2-18:1), cell envelope (r_3110), EC 3.1.4.4
   H2O + phosphatidylcholine (1-18:0, 2-18:1) -> choline + H+ + phosphatidate (1-18:0, 2-18:1)  (cell envelope)
   Genes: COBRAProtein558
   Evidence: PMID 22345606

24. PC phospholipase D (1-18:1, 2-18:1), cell envelope (r_3111), EC 3.1.4.4
   H2O + phosphatidylcholine (1-18:1, 2-18:1) -> choline + H+ + phosphatidate (1-18:1, 2-18:1)  (cell envelope)
   Genes: COBRAProtein558
   Evidence: PMID 22345606

Genes: COBRAProtein183, COBRAProtein558